A KEGG organism pathway
Organism: Primulina eburnea (Eukaryotes > Plants > Eudicots > African violet family)
The steps and any description are KEGG's general ones. This genome's genes are matched to them by orthology.

[Reactions]
trans-Cinnamate => 4-Coumarate. trans-Cinnamate + [Reduced NADPH---hemoprotein reductase] + Oxygen <=> 4-Coumarate + [Oxidized NADPH---hemoprotein reductase] + H2O (R02253, EC 1.14.14.91). Catalysed by trans-cinnamate 4-monooxygenase: 140809577, 140809637, 140810931, 140810932, 140823100, 140835996.
6-Hydroxyhexanoic acid => Adipate semialdehyde. 6-Hydroxyhexanoic acid + NADP+ <=> Adipate semialdehyde + NADPH + H+ (R05231, EC 1.1.1.2). Catalysed by alcohol dehydrogenase (NADP+): 140826252, 140842508.
1-Hydroxymethylnaphthalene => 1-Naphthaldehyde. 1-Hydroxymethylnaphthalene + NAD+ <=> 1-Naphthaldehyde + NADH + H+ (R06917, EC 1.1.1.1). Catalysed by S-(hydroxymethyl)glutathione dehydrogenase / alcohol dehydrogenase: 140807558, 140808012, 140816506, 140827955, 140830461.
(2-Naphthyl)methanol => 2-Naphthaldehyde. (2-Naphthyl)methanol + NAD+ <=> 2-Naphthaldehyde + NADH + H+ (R06927, EC 1.1.1.1). Catalysed by S-(hydroxymethyl)glutathione dehydrogenase / alcohol dehydrogenase: 140807558, 140808012, 140816506, 140827955, 140830461.
Cinnamoyl-CoA => p-Coumaroyl-CoA. Cinnamoyl-CoA + [Reduced NADPH---hemoprotein reductase] + Oxygen <=> p-Coumaroyl-CoA + [Oxidized NADPH---hemoprotein reductase] + H2O (R08815, EC 1.14.14.91). Catalysed by trans-cinnamate 4-monooxygenase: 140809577, 140809637, 140810931, 140810932, 140823100, 140835996.

Name of this pathway: Degradation of aromatic compounds - Primulina eburnea
KEGG pathway pebu01220
Class: Pathway map
